formaldehyde oxidation I in an organism or community that the file does not name
Subsystem of 2775506928_genes (wtscott31/megasphaera-mjr8396c-gem), a genome-scale metabolic model of an organism or community that the file does not name. It holds 5 reactions and 2 genes.

1. D-glucose-6-phosphate aldose-ketose-isomerase, EC 5.3.1.9
   D-glucose-6-phosphate <-> D-fructose-6-phosphate  (cytosol)
   Genes: 2776382056

2. beta-D-Glucose 6-phosphate ketol-isomerase, EC 5.3.1.9
   beta-D-Glucose 6-phosphate <-> D-fructose-6-phosphate  (cytosol)
   Genes: 2776382056

3. alpha-D-Glucose 6-phosphate ketol-isomerase, EC 5.3.1.9
   D-glucose-6-phosphate <-> beta-D-Glucose 6-phosphate  (cytosol)
   Genes: 2776382056

4. rxn11040, EC 1.1.1.44
   NAD + 6-Phospho-D-gluconate -> CO2 + NADH + D-Ribulose5-phosphate  (cytosol)
   Genes: 2776382231

5. alpha-D-Glucose 6-phosphate ketol-isomerase, EC 5.3.1.9
   6-O-phosphonato-alpha-D-glucopyranose <-> 6-O-phosphonato-beta-D-fructofuranose  (cytosol)
   Genes: 2776382056

Genes: 2776382056, 2776382231